Cardiolipin Biosynthesis CL(14:0/18:1(9Z)/18:1(9Z)/22:0) (SMP0096766, PW097789)

Organism: Drosophila melanogaster
Category: Metabolite Pathway / Metabolic

Description
Cardiolipin (CL) is an important component of the inner mitochondrial membrane where it constitutes about 20% of the total lipid composition. It is essential for the optimal function of numerous enzymes that are involved in mitochondrial energy metabolism (Wikipedia). Cardiolipin biosynthesis occurs mainly in the mitochondria, but there also exists an alternative synthesis route for CDP-diacylglycerol that takes place in the endoplasmic reticulum. This second route may supplement this pathway. All membrane-localized enzymes are coloured dark green in the image. First, dihydroxyacetone phosphate (or glycerone phosphate) from glycolysis is used by the cytosolic enzyme glycerol-3-phosphate dehydrogenase [NAD(+)] to synthesize sn-glycerol 3-phosphate. Second, the mitochondrial outer membrane enzyme glycerol-3-phosphate acyltransferase esterifies an acyl-group to the sn-1 position of sn-glycerol 3-phosphate to form 1-acyl-sn-glycerol 3-phosphate (lysophosphatidic acid or LPA). Third, the enzyme 1-acyl-sn-glycerol-3-phosphate acyltransferase converts LPA into phosphatidic acid (PA or 1,2-diacyl-sn-glycerol 3-phosphate) by esterifying an acyl-group to the sn-2 position of the glycerol backbone. PA is then transferred to the inner mitochondrial membrane to continue cardiolipin synthesis. Fourth, magnesium-dependent phosphatidate cytidylyltransferase catalyzes the conversion of PA into CDP-diacylglycerol. Fifth, CDP-diacylglycerol--glycerol-3-phosphate 3-phosphatidyltransferase synthesizes phosphatidylglycerophosphate (PGP). Sixth, phosphatidylglycerophosphatase and protein-tyrosine phosphatase dephosphorylates PGP to form phosphatidylglycerol (PG). Last, cardiolipin synthase catalyzes the synthesis of cardiolipin by transferring a phosphatidyl group from a second CDP-diacylglycerol to PG. It requires a divalent metal cation cofactor.

Reactions and transport
1. NADH + Dihydroxyacetone phosphate + Hydrogen Ion => NAD + Glycerol 3-phosphate; catalyst: Glycerol-3-phosphate dehydrogenase [NAD(+)], cytoplasmic (Gpdh)
2. Tetradecanoyl-CoA + Glycerol 3-phosphate => Coenzyme A + LPA(14:0/0:0); catalyst: BcDNA.GH07066 (mino)
3. Oleoyl-CoA + LPA(14:0/0:0) => Coenzyme A + PA(14:0/18:1(9Z)); catalyst: 1-acyl-sn-glycerol-3-phosphate acyltransferase (Agpat1)
4. Transport: PA(14:0/18:1(9Z)) [Mitochondrial Outer Membrane] => PA(14:0/18:1(9Z)) [Mitochondrial Inner Membrane]
5. Cytidine triphosphate + PA(14:0/18:1(9Z)) => CDP-DG(14:0/18:1(9Z)) + Pyrophosphate; catalyst: Phosphatidate cytidylyltransferase (CdsA-RA); EC 2.7.7.41
6. CDP-DG(14:0/18:1(9Z)) + Glycerol 3-phosphate => Cytidine monophosphate + PGP(14:0/18:1(9Z)); catalyst: CDP-diacylglycerol--glycerol-3-phosphate 3-phosphatidyltransferase (PL D); EC 2.7.8.5
7. Water + PGP(14:0/18:1(9Z)) => PG(14:0/18:1(9Z)) + Phosphate; catalyst: Phosphatidylglycerophosphatase and protein-tyrosine phosphatase 1 (PTPMT1)
8. PG(14:0/18:1(9Z)) + CDP-DG(18:1(9Z)/22:0) => Cytidine monophosphate + CL(14:0/18:1(9Z)/18:1(9Z)/22:0); catalyst: Probable cardiolipin synthase (CMP-forming) (CLS)

Linked pathways
Glycolysis via Dihydroxyacetone phosphate

Proteins
Phosphatidate cytidylyltransferase (CdsA-RA, B6IDT4); BcDNA.GH07066 (mino, Q9Y137); 1-acyl-sn-glycerol-3-phosphate acyltransferase (Agpat1, Q9VYJ4); Glycerol-3-phosphate dehydrogenase [NAD(+)], cytoplasmic (Gpdh, Q9VML0); CDP-diacylglycerol--glycerol-3-phosphate 3-phosphatidyltransferase (PL D, Q9VE36); Phosphatidylglycerophosphatase and protein-tyrosine phosphatase 1 (PTPMT1, Q9VCI6); Probable cardiolipin synthase (CMP-forming) (CLS, Q9VBN4)

Metabolites
CDP-DG(14:0/18:1(9Z)); CDP-DG(18:1(9Z)/22:0); CL(14:0/18:1(9Z)/18:1(9Z)/22:0); Coenzyme A; Cytidine monophosphate; Cytidine triphosphate; Dihydroxyacetone phosphate; Glycerol 3-phosphate; Hydrogen Ion; LPA(14:0/0:0); NAD; NADH; Oleoyl-CoA; PA(14:0/18:1(9Z)); PG(14:0/18:1(9Z)); PGP(14:0/18:1(9Z)); Phosphate; Pyrophosphate; Tetradecanoyl-CoA; Water

References
PMID 21676256, PMID 22409430, PMID 21985965, PMID 10731132, PMID 12537568, PMID 12537572